A KEGG organism pathway
Organism: Helicobacter pylori Sat464 (Prokaryotes > Bacteria > Campylobacterota > Helicobacter)
Projected from a reference pathway through KEGG orthologs, so not all of it need apply to this organism.

## Reaction sequence 1
(1) ADP => dADP. dADP + Thioredoxin disulfide + H2O <=> Thioredoxin + ADP (R02017, EC 1.17.4.1). Catalysed by ribonucleoside-diphosphate reductase alpha chain: HPSAT_03400; ribonucleoside-diphosphate reductase beta chain: nrdF (HPSAT_05205).
(2) dADP <=> dATP. ATP + dADP <=> ADP + dATP (R01137, EC 2.7.4.6). Catalysed by nucleoside-diphosphate kinase: ndk (HPSAT_00975).
(3) New starting compound: GDP => dGDP. dGDP + Thioredoxin disulfide + H2O <=> GDP + Thioredoxin (R02019, EC 1.17.4.1). Catalysed by ribonucleoside-diphosphate reductase alpha chain: HPSAT_03400; ribonucleoside-diphosphate reductase beta chain: nrdF.
(4) dGDP <=> dGTP. ATP + dGDP <=> ADP + dGTP (R01857, EC 2.7.4.6). Catalysed by nucleoside-diphosphate kinase: ndk.
(5) New starting compound: CDP => dCDP. dCDP + Thioredoxin disulfide + H2O <=> Thioredoxin + CDP (R02024, EC 1.17.4.1). Catalysed by ribonucleoside-diphosphate reductase alpha chain: HPSAT_03400; ribonucleoside-diphosphate reductase beta chain: nrdF.
(6) dCDP <=> dCTP. ATP + dCDP <=> ADP + dCTP (R02326, EC 2.7.4.6). Catalysed by nucleoside-diphosphate kinase: ndk.
(7) New starting compound: UDP <=> dUDP. dUDP + Thioredoxin disulfide + H2O <=> Thioredoxin + UDP (R02018, EC 1.17.4.1). Catalysed by ribonucleoside-diphosphate reductase alpha chain: HPSAT_03400; ribonucleoside-diphosphate reductase beta chain: nrdF.
(8) dUDP <=> dUTP. ATP + dUDP <=> ADP + dUTP (R02331, EC 2.7.4.6). Catalysed by nucleoside-diphosphate kinase: ndk.

## Reaction sequence 2
(1) UDP <=> dUDP. Reaction R02018 (HPSAT_03400, nrdF), as in step 7 of reaction sequence 1.
(2) dUDP <=> dUTP. Reaction R02331 (ndk), as in step 8 of reaction sequence 1.
(3) dUTP => dUMP. dUTP + H2O <=> dUMP + Diphosphate (R02100, EC 3.6.1.23). Catalysed by dUTP diphosphatase: dut (HPSAT_02405).
(4) dUMP => dTMP. 5,10-Methylenetetrahydrofolate + dUMP + NADPH + H+ <=> Tetrahydrofolate + dTMP + NADP+ (R06613, EC 2.1.1.148). Catalysed by thymidylate synthase (FAD): thyX (HPSAT_07370).
(5) dTMP => dTDP. ATP + dTMP <=> ADP + dTDP (R02094, EC 2.7.4.9). Catalysed by dTMP kinase: tmk (HPSAT_07090).
(6) dTDP <=> dTTP. ATP + dTDP <=> ADP + dTTP (R02093, EC 2.7.4.6). Catalysed by nucleoside-diphosphate kinase: ndk.

## Reaction sequence 3
(1) IMP => Xanthosine 5'-phosphate. IMP + NAD+ + H2O <=> Xanthosine 5'-phosphate + NADH + H+ (R01130, EC 1.1.1.205). Catalysed by IMP dehydrogenase: HPSAT_02615.
(2) Xanthosine 5'-phosphate => GMP. ATP + Xanthosine 5'-phosphate + Ammonia <=> AMP + Diphosphate + GMP (R01230, EC 6.3.5.2). Catalysed by GMP synthase (glutamine-hydrolysing): guaA (HPSAT_04970). Alternatively: ATP + Xanthosine 5'-phosphate + L-Glutamine + H2O <=> AMP + Diphosphate + GMP + L-Glutamate (R01231, EC 6.3.5.2). Catalysed by GMP synthase (glutamine-hydrolysing): guaA.
(3) GMP <=> GDP. ATP + GMP <=> ADP + GDP (R00332, EC 2.7.4.8). Catalysed by guanylate kinase: gmk (HPSAT_01595).
(4) GDP <=> GTP. ATP + GDP <=> ADP + GTP (R00330, EC 2.7.4.6). Catalysed by nucleoside-diphosphate kinase: ndk.

## Reaction sequence 4
(1) UMP <=> UDP. ATP + UMP <=> ADP + UDP (R00158, EC 2.7.4.22). Catalysed by uridylate kinase: pyrH (HPSAT_02895).
(2) UDP <=> UTP. ATP + UDP <=> ADP + UTP (R00156, EC 2.7.4.6). Catalysed by nucleoside-diphosphate kinase: ndk.
(3) UTP => CTP. ATP + UTP + Ammonia <=> ADP + Orthophosphate + CTP (R00571, EC 6.3.4.2). Catalysed by CTP synthase: pyrG (HPSAT_01730). Alternatively: ATP + UTP + L-Glutamine + H2O <=> ADP + Orthophosphate + CTP + L-Glutamate (R00573, EC 6.3.4.2). Catalysed by CTP synthase: pyrG.
(4) CTP <=> CDP. ATP + CDP <=> ADP + CTP (R00570, EC 2.7.4.6). Catalysed by nucleoside-diphosphate kinase: ndk.

## Reaction sequence 5
(1) IMP => N6-(1,2-Dicarboxyethyl)-AMP. GTP + IMP + L-Aspartate <=> GDP + Orthophosphate + N6-(1,2-Dicarboxyethyl)-AMP (R01135, EC 6.3.4.4). Catalysed by adenylosuccinate synthase: HPSAT_01275.
(2) N6-(1,2-Dicarboxyethyl)-AMP => AMP. N6-(1,2-Dicarboxyethyl)-AMP <=> Fumarate + AMP (R01083, EC 4.3.2.2). Catalysed by adenylosuccinate lyase: HPSAT_05325.
(3) AMP <=> ADP. ATP + AMP <=> 2 ADP (R00127, EC 2.7.4.3). Catalysed by adenylate kinase: adk (HPSAT_03710).
(4) ADP <=> ATP. ATP + NDP <=> ADP + Nucleoside triphosphate (R00331, EC 2.7.4.6). Catalysed by nucleoside-diphosphate kinase: ndk.

## Reaction sequence 6 (genes listed for only part of it)
(1) GMP => Guanosine. GMP + H2O <=> Guanosine + Orthophosphate (R01227, EC 3.1.3.5). Catalysed by 5'/3'-nucleotidase: surE (HPSAT_04550).
(2) Guanosine <=> Guanine. Guanosine + Orthophosphate <=> Guanine + alpha-D-Ribose 1-phosphate (R02147, EC 2.4.2.1). Catalysed by purine-nucleoside phosphorylase: HPSAT_05685.
(3) Guanine => Xanthine. Reaction R01676. No gene is listed for this step.
(4) Xanthine => Urate. Reaction R02103 or R02107. No gene is listed for this step.

## Further reactions
* IMP => Inosine. IMP + H2O <=> Inosine + Orthophosphate (R01126, EC 3.1.3.5). Catalysed by 5'/3'-nucleotidase: surE.
* AMP => Adenosine. AMP + H2O <=> Adenosine + Orthophosphate (R00183, EC 3.1.3.5). Catalysed by 5'/3'-nucleotidase: surE.
* Inosine <=> Hypoxanthine. Inosine + Orthophosphate <=> Hypoxanthine + alpha-D-Ribose 1-phosphate (R01863, EC 2.4.2.1). Catalysed by purine-nucleoside phosphorylase: HPSAT_05685.
* Adenine <=> AMP. AMP + Diphosphate <=> Adenine + 5-Phospho-alpha-D-ribose 1-diphosphate (R00190, EC 2.4.2.7). Catalysed by adenine phosphoribosyltransferase: HPSAT_03945.
* GMP => IMP. IMP + Ammonia + NADP+ <=> GMP + NADPH + H+ (R01134, EC 1.7.1.7). Catalysed by GMP reductase: HPSAT_02450.
* dGMP => Deoxyguanosine. dGMP + H2O <=> Deoxyguanosine + Orthophosphate (R01968, EC 3.1.3.5). Catalysed by 5'/3'-nucleotidase: surE.
* Deoxyguanosine <=> Guanine. Deoxyguanosine + Orthophosphate <=> Guanine + 2-Deoxy-D-ribose 1-phosphate (R01969, EC 2.4.2.1). Catalysed by purine-nucleoside phosphorylase: HPSAT_05685.
* Guanine => GMP. GMP + Diphosphate <=> Guanine + 5-Phospho-alpha-D-ribose 1-diphosphate (R01229, EC 2.4.2.22). Catalysed by xanthine phosphoribosyltransferase: HPSAT_03120.
* dGMP <=> dGDP. ATP + dGMP <=> ADP + dGDP (R02090, EC 2.7.4.8). Catalysed by guanylate kinase: gmk.
* UMP => Uridine. UMP + H2O <=> Uridine + Orthophosphate (R00963, EC 3.1.3.5). Catalysed by 5'/3'-nucleotidase: surE.
* CMP => Cytidine. CMP + H2O <=> Cytidine + Orthophosphate (R00511, EC 3.1.3.5). Catalysed by 5'/3'-nucleotidase: surE.
* dUMP => dUDP. ATP + dUMP <=> ADP + dUDP (R02098, EC 2.7.4.9). Catalysed by dTMP kinase: tmk.
* dUMP => Deoxyuridine. dUMP + H2O <=> Deoxyuridine + Orthophosphate (R02102, EC 3.1.3.5). Catalysed by 5'/3'-nucleotidase: surE.
* dCMP => Deoxycytidine. dCMP + H2O <=> Deoxycytidine + Orthophosphate (R01664, EC 3.1.3.5). Catalysed by 5'/3'-nucleotidase: surE.
* dCTP => dUTP. dCTP + H2O <=> dUTP + Ammonia (R02325, EC 3.5.4.13). Catalysed by dCTP deaminase: dcd (HPSAT_05165).
* dTMP => Thymidine. dTMP + H2O <=> Thymidine + Orthophosphate (R01569, EC 3.1.3.5). Catalysed by 5'/3'-nucleotidase: surE.
* dTTP => dTMP. dTTP + H2O <=> dTMP + Diphosphate (R11323, EC 3.6.1.-). Catalysed by nucleoside triphosphate pyrophosphatase: HPSAT_05980.
* Adenosine <=> Adenine. Adenosine + Orthophosphate <=> Adenine + alpha-D-Ribose 1-phosphate (R01561, EC 2.4.2.1). Catalysed by purine-nucleoside phosphorylase: HPSAT_05685.
* Xanthine => Xanthosine 5'-phosphate. Xanthosine 5'-phosphate + Diphosphate <=> Xanthine + 5-Phospho-alpha-D-ribose 1-diphosphate (R02142, EC 2.4.2.22). Catalysed by xanthine phosphoribosyltransferase: HPSAT_03120.
* Xanthosine 5'-phosphate => Xanthosine. Xanthosine 5'-phosphate + H2O <=> Xanthosine + Orthophosphate (R02719, EC 3.1.3.5). Catalysed by 5'/3'-nucleotidase: surE.
* Xanthosine <=> Xanthine. Xanthosine + Orthophosphate <=> Xanthine + alpha-D-Ribose 1-phosphate (R02297, EC 2.4.2.1). Catalysed by purine-nucleoside phosphorylase: HPSAT_05685.
* UTP => UMP. UTP + H2O <=> UMP + Diphosphate (R00662, EC 3.6.1.-). Catalysed by nucleoside triphosphate pyrophosphatase: HPSAT_05980.
* CTP => CMP. CTP + H2O <=> CMP + Diphosphate (R00515, EC 3.6.1.-). Catalysed by nucleoside triphosphate pyrophosphatase: HPSAT_05980.
* dIDP <=> dITP. ATP + dIDP <=> ADP + dITP (R03530, EC 2.7.4.6). Catalysed by nucleoside-diphosphate kinase: ndk.
* 2'-Deoxyinosine 5'-phosphate => Deoxyinosine. 2'-Deoxyinosine 5'-phosphate + H2O <=> Deoxyinosine + Orthophosphate (R12958, EC 3.1.3.5). Catalysed by 5'/3'-nucleotidase: surE.
* Deoxyinosine <=> Hypoxanthine. Deoxyinosine + Orthophosphate <=> Hypoxanthine + 2-Deoxy-D-ribose 1-phosphate (R02748, EC 2.4.2.1). Catalysed by purine-nucleoside phosphorylase: HPSAT_05685.
* IDP <=> ITP. ATP + IDP <=> ADP + ITP (R00722, EC 2.7.4.6). Catalysed by nucleoside-diphosphate kinase: ndk.
* dAMP <=> dADP. ATP + dAMP <=> ADP + dADP (R01547, EC 2.7.4.3). Catalysed by adenylate kinase: adk.
* dAMP => Deoxyadenosine. dAMP + H2O <=> Deoxyadenosine + Orthophosphate (R02088, EC 3.1.3.5). Catalysed by 5'/3'-nucleotidase: surE.
* Deoxyadenosine <=> Adenine. Deoxyadenosine + Orthophosphate <=> Adenine + 2-Deoxy-D-ribose 1-phosphate (R02557, EC 2.4.2.1). Catalysed by purine-nucleoside phosphorylase: HPSAT_05685.

This pathway is Nucleotide metabolism - Helicobacter pylori Sat464.
KEGG pathway hpt01232
Class: Pathway map

## Modules complete in this genome
* Adenine ribonucleotide biosynthesis, IMP => ADP,ATP (M00049)
* Guanine ribonucleotide biosynthesis, IMP => GDP,GTP (M00050)
* Pyrimidine ribonucleotide biosynthesis, UMP => UDP/UTP,CDP/CTP (M00052)
* Deoxyribonucleotide biosynthesis, ADP/GDP/CDP/UDP => dATP/dGTP/dCTP/dUTP (M00053)
* Pyrimidine deoxyribonucleotide biosynthesis, UDP => dTTP (M00938)
